AGORA2 Blautia massiliensis GD9: Urea cycle
Organism: Blautia massiliensis GD9
7 reactions and 6 genes.

reaction | equation | compartment | EC | gene rule | PMID
ACGS: N-acetylglutamate synthase | Acetyl-CoA + L-glutamate -> N-acetyl-L-glutamate(2-) + Coenzyme A + proton | cytosol | 2.3.1.1 | BN3261_RS16565 | -
AGPR: N-acetyl-g-glutamyl-phosphate reductase | 2-acetamido-5-oxopentanoate + Nicotinamide adenine dinucleotide phosphate + hydrogenphosphate <-> N-acetyl-L-gamma-glutamyl phosphate(3-) + proton + Nicotinamide adenine dinucleotide phosphate - reduced | cytosol | 1.2.1.38 | BN3261_RS16560 | -
ARGN: Arginase | L-arginine + Water -> Ornithine + Urea | cytosol | 3.5.3.1 | BN3261_RS08545 | -
OCBT: ornithine carbamoyltransferase | Carbamoyl phosphate + Ornithine <-> L-citrulline + proton + hydrogenphosphate | cytosol | 2.1.3.3 | BN3261_RS12855 | -
ORNDC: Ornithine Decarboxylase | proton + Ornithine -> Carbon dioxide + Putrescine | cytosol | 4.1.1.17 | BN3261_RS13305 | -
SPMS: Spermidine Synthase | S-Adenosylmethioninamine + Putrescine -> 5-Methylthioadenosine + proton + Spermidine | cytosol | 2.5.1.16 | BN3261_RS03770 | -
G5SADs: L-Glutamate 5-Semialdehyde Dehydratase (Spontaneous) | L-Glutamate 5-semialdehyde -> 1-Pyrroline-5-carboxylate + Water + proton | cytosol | - | - | -